Pre-synaptic neuron GSMM (SchroederLabWSU/ecMMU1868-TPS): Keratan sulfate degradation (part 2 of 2)
Organism: Mus musculus
157 reactions and 11 genes.

79. Beta-N-acetylhexosaminidase, lysosomal (NACHEX14ly_EXP_2)
   H2O [lysosome] + Keratan Sulfate I, Degradation Product 19 [lysosome] + 6.32164 prot_Q3THQ0 [cytoplasm] -> N-Acetyl-D-Glucosamine [lysosome] + Keratan Sulfate I, Degradation Product 20 [lysosome]
   Genes: Hexa

80. Beta-N-acetylhexosaminidase, lysosomal (NACHEX14ly_EXP_3)
   H2O [lysosome] + Keratan Sulfate I, Degradation Product 19 [lysosome] + 6.38221 prot_Q3TXR9 [cytoplasm] -> N-Acetyl-D-Glucosamine [lysosome] + Keratan Sulfate I, Degradation Product 20 [lysosome]
   Genes: Hexb

81. N-acetylglucosamine-6-sulfatase, lysosomal (reversible) (S6TASE16ly_REV)
   H+ [lysosome] + Keratan Sulfate I, Degradation Product 22 [lysosome] + 0.291515 prot_A0A1W2P6W9 [cytoplasm] + Sulfate [lysosome] -> H2O [lysosome] + Keratan Sulfate I, Degradation Product 21 [lysosome]
   Genes: Gns

82. N-acetylglucosamine-6-sulfatase, lysosomal (S6TASE16ly)
   H2O [lysosome] + Keratan Sulfate I, Degradation Product 21 [lysosome] + 0.291515 prot_A0A1W2P6W9 [cytoplasm] -> H+ [lysosome] + Keratan Sulfate I, Degradation Product 22 [lysosome] + Sulfate [lysosome]
   Genes: Gns

83. Beta-N-acetylhexosaminidase, lysosomal (NACHEX15ly_EXP_1)
   H2O [lysosome] + Keratan Sulfate I, Degradation Product 22 [lysosome] + 6.32164 prot_Q3THQ0 [cytoplasm] + 6.38221 prot_Q3TXR9 [cytoplasm] -> N-Acetyl-D-Glucosamine [lysosome] + Keratan Sulfate I, Degradation Product 23 [lysosome]
   Genes: Hexa and Hexb

84. Beta-N-acetylhexosaminidase, lysosomal (NACHEX15ly_EXP_2)
   H2O [lysosome] + Keratan Sulfate I, Degradation Product 22 [lysosome] + 6.32164 prot_Q3THQ0 [cytoplasm] -> N-Acetyl-D-Glucosamine [lysosome] + Keratan Sulfate I, Degradation Product 23 [lysosome]
   Genes: Hexa

85. Beta-N-acetylhexosaminidase, lysosomal (NACHEX15ly_EXP_3)
   H2O [lysosome] + Keratan Sulfate I, Degradation Product 22 [lysosome] + 6.38221 prot_Q3TXR9 [cytoplasm] -> N-Acetyl-D-Glucosamine [lysosome] + Keratan Sulfate I, Degradation Product 23 [lysosome]
   Genes: Hexb

86. N-acetylglucosamine-6-sulfatase, lysosomal (reversible) (S6TASE17ly_REV)
   H+ [lysosome] + Keratan Sulfate I, Degradation Product 25 [lysosome] + 0.291515 prot_A0A1W2P6W9 [cytoplasm] + Sulfate [lysosome] -> H2O [lysosome] + Keratan Sulfate I, Degradation Product 24 [lysosome]
   Genes: Gns

87. N-acetylglucosamine-6-sulfatase, lysosomal (S6TASE17ly)
   H2O [lysosome] + Keratan Sulfate I, Degradation Product 24 [lysosome] + 0.291515 prot_A0A1W2P6W9 [cytoplasm] -> H+ [lysosome] + Keratan Sulfate I, Degradation Product 25 [lysosome] + Sulfate [lysosome]
   Genes: Gns

88. Beta-N-acetylhexosaminidase, lysosomal (NACHEX16ly_EXP_1)
   H2O [lysosome] + Keratan Sulfate I, Degradation Product 25 [lysosome] + 6.32164 prot_Q3THQ0 [cytoplasm] + 6.38221 prot_Q3TXR9 [cytoplasm] -> N-Acetyl-D-Glucosamine [lysosome] + Keratan Sulfate I, Degradation Product 26 [lysosome]
   Genes: Hexa and Hexb

89. Beta-N-acetylhexosaminidase, lysosomal (NACHEX16ly_EXP_2)
   H2O [lysosome] + Keratan Sulfate I, Degradation Product 25 [lysosome] + 6.32164 prot_Q3THQ0 [cytoplasm] -> N-Acetyl-D-Glucosamine [lysosome] + Keratan Sulfate I, Degradation Product 26 [lysosome]
   Genes: Hexa

90. Beta-N-acetylhexosaminidase, lysosomal (NACHEX16ly_EXP_3)
   H2O [lysosome] + Keratan Sulfate I, Degradation Product 25 [lysosome] + 6.38221 prot_Q3TXR9 [cytoplasm] -> N-Acetyl-D-Glucosamine [lysosome] + Keratan Sulfate I, Degradation Product 26 [lysosome]
   Genes: Hexb

91. N-acetylglucosamine-6-sulfatase, lysosomal (reversible) (S6TASE18ly_REV)
   H+ [lysosome] + Keratan Sulfate I, Degradation Product 28 [lysosome] + 0.291515 prot_A0A1W2P6W9 [cytoplasm] + Sulfate [lysosome] -> H2O [lysosome] + Keratan Sulfate I, Degradation Product 27 [lysosome]
   Genes: Gns

92. N-acetylglucosamine-6-sulfatase, lysosomal (S6TASE18ly)
   H2O [lysosome] + Keratan Sulfate I, Degradation Product 27 [lysosome] + 0.291515 prot_A0A1W2P6W9 [cytoplasm] -> H+ [lysosome] + Keratan Sulfate I, Degradation Product 28 [lysosome] + Sulfate [lysosome]
   Genes: Gns

93. Beta-N-acetylhexosaminidase, lysosomal (NACHEX17ly_EXP_1)
   H2O [lysosome] + Keratan Sulfate I, Degradation Product 28 [lysosome] + 6.32164 prot_Q3THQ0 [cytoplasm] -> N-Acetyl-D-Glucosamine [lysosome] + Keratan Sulfate I, Degradation Product 29 [lysosome]
   Genes: Hexa

94. Beta-N-acetylhexosaminidase, lysosomal (NACHEX17ly_EXP_2)
   H2O [lysosome] + Keratan Sulfate I, Degradation Product 28 [lysosome] + 6.38221 prot_Q3TXR9 [cytoplasm] -> N-Acetyl-D-Glucosamine [lysosome] + Keratan Sulfate I, Degradation Product 29 [lysosome]
   Genes: Hexb

95. Beta-N-acetylhexosaminidase, lysosomal (NACHEX17ly_EXP_3)
   H2O [lysosome] + Keratan Sulfate I, Degradation Product 28 [lysosome] + 6.32164 prot_Q3THQ0 [cytoplasm] + 6.38221 prot_Q3TXR9 [cytoplasm] -> N-Acetyl-D-Glucosamine [lysosome] + Keratan Sulfate I, Degradation Product 29 [lysosome]
   Genes: Hexa and Hexb

96. N-acetylglucosamine-6-sulfatase, lysosomal (reversible) (S6TASE19ly_REV)
   H+ [lysosome] + Keratan Sulfate I, Degradation Product 31 [lysosome] + 0.291515 prot_A0A1W2P6W9 [cytoplasm] + Sulfate [lysosome] -> H2O [lysosome] + Keratan Sulfate I, Degradation Product 30 [lysosome]
   Genes: Gns

97. N-acetylglucosamine-6-sulfatase, lysosomal (S6TASE19ly)
   H2O [lysosome] + Keratan Sulfate I, Degradation Product 30 [lysosome] + 0.291515 prot_A0A1W2P6W9 [cytoplasm] -> H+ [lysosome] + Keratan Sulfate I, Degradation Product 31 [lysosome] + Sulfate [lysosome]
   Genes: Gns

98. Beta-N-acetylhexosaminidase, lysosomal (NACHEX18ly_EXP_1)
   H2O [lysosome] + Keratan Sulfate I, Degradation Product 31 [lysosome] + 6.32164 prot_Q3THQ0 [cytoplasm] -> N-Acetyl-D-Glucosamine [lysosome] + Keratan Sulfate I, Degradation Product 32 [lysosome]
   Genes: Hexa

99. Beta-N-acetylhexosaminidase, lysosomal (NACHEX18ly_EXP_2)
   H2O [lysosome] + Keratan Sulfate I, Degradation Product 31 [lysosome] + 6.32164 prot_Q3THQ0 [cytoplasm] + 6.38221 prot_Q3TXR9 [cytoplasm] -> N-Acetyl-D-Glucosamine [lysosome] + Keratan Sulfate I, Degradation Product 32 [lysosome]
   Genes: Hexa and Hexb

100. N-acetylglucosamine-6-sulfatase, lysosomal (reversible) (S6TASE20ly_REV)
   H+ [lysosome] + Keratan Sulfate I, Degradation Product 34 [lysosome] + 0.291515 prot_A0A1W2P6W9 [cytoplasm] + Sulfate [lysosome] -> H2O [lysosome] + Keratan Sulfate I, Degradation Product 33 [lysosome]
   Genes: Gns

101. N-acetylglucosamine-6-sulfatase, lysosomal (S6TASE20ly)
   H2O [lysosome] + Keratan Sulfate I, Degradation Product 33 [lysosome] + 0.291515 prot_A0A1W2P6W9 [cytoplasm] -> H+ [lysosome] + Keratan Sulfate I, Degradation Product 34 [lysosome] + Sulfate [lysosome]
   Genes: Gns

102. Beta-N-acetylhexosaminidase, lysosomal (NACHEX19ly_EXP_1)
   H2O [lysosome] + Keratan Sulfate I, Degradation Product 34 [lysosome] + 6.32164 prot_Q3THQ0 [cytoplasm] + 6.38221 prot_Q3TXR9 [cytoplasm] -> N-Acetyl-D-Glucosamine [lysosome] + Keratan Sulfate I, Degradation Product 35 [lysosome]
   Genes: Hexa and Hexb

103. Beta-N-acetylhexosaminidase, lysosomal (NACHEX19ly_EXP_2)
   H2O [lysosome] + Keratan Sulfate I, Degradation Product 34 [lysosome] + 6.32164 prot_Q3THQ0 [cytoplasm] -> N-Acetyl-D-Glucosamine [lysosome] + Keratan Sulfate I, Degradation Product 35 [lysosome]
   Genes: Hexa

104. Beta-N-acetylhexosaminidase, lysosomal (NACHEX19ly_EXP_3)
   H2O [lysosome] + Keratan Sulfate I, Degradation Product 34 [lysosome] + 6.38221 prot_Q3TXR9 [cytoplasm] -> N-Acetyl-D-Glucosamine [lysosome] + Keratan Sulfate I, Degradation Product 35 [lysosome]
   Genes: Hexb

105. N-acetylglucosamine-6-sulfatase, lysosomal (reversible) (S6TASE21ly_REV)
   H+ [lysosome] + Keratan Sulfate I, Degradation Product 37 [lysosome] + 0.291515 prot_A0A1W2P6W9 [cytoplasm] + Sulfate [lysosome] -> H2O [lysosome] + Keratan Sulfate I, Degradation Product 36 [lysosome]
   Genes: Gns

106. N-acetylglucosamine-6-sulfatase, lysosomal (S6TASE21ly)
   H2O [lysosome] + Keratan Sulfate I, Degradation Product 36 [lysosome] + 0.291515 prot_A0A1W2P6W9 [cytoplasm] -> H+ [lysosome] + Keratan Sulfate I, Degradation Product 37 [lysosome] + Sulfate [lysosome]
   Genes: Gns

107. Beta-N-acetylhexosaminidase, lysosomal (NACHEX20ly_EXP_1)
   H2O [lysosome] + Keratan Sulfate I, Degradation Product 37 [lysosome] + 6.32164 prot_Q3THQ0 [cytoplasm] + 6.38221 prot_Q3TXR9 [cytoplasm] -> N-Acetyl-D-Glucosamine [lysosome] + Keratan Sulfate I, Degradation Product 38 [lysosome]
   Genes: Hexa and Hexb

108. Beta-N-acetylhexosaminidase, lysosomal (NACHEX20ly_EXP_2)
   H2O [lysosome] + Keratan Sulfate I, Degradation Product 37 [lysosome] + 6.32164 prot_Q3THQ0 [cytoplasm] -> N-Acetyl-D-Glucosamine [lysosome] + Keratan Sulfate I, Degradation Product 38 [lysosome]
   Genes: Hexa

109. Beta-N-acetylhexosaminidase, lysosomal (NACHEX20ly_EXP_3)
   H2O [lysosome] + Keratan Sulfate I, Degradation Product 37 [lysosome] + 6.38221 prot_Q3TXR9 [cytoplasm] -> N-Acetyl-D-Glucosamine [lysosome] + Keratan Sulfate I, Degradation Product 38 [lysosome]
   Genes: Hexb

110. Galactose-6-sulfate sulfatase, lysosomal (reversible) (S6TASE22ly_REV)
   H+ [lysosome] + Keratan Sulfate Ii (Core 2-Linked), Degradation Product 2 [lysosome] + 0.00373726 prot_A2A5J8 [cytoplasm] + 0.00697039 prot_O35657 [cytoplasm] + 0.0114302 prot_Q3TAW7 [cytoplasm] + 0.00901535 prot_Q571E4 [cytoplasm] + Sulfate [lysosome] -> H2O [lysosome] + Keratan Sulfate Ii (Core 2-Linked), Degradation Product 1 [lysosome]
   Genes: Ctsa and Glb1 and Galns and Neu1

111. Galactose-6-sulfate sulfatase, lysosomal (S6TASE22ly)
   H2O [lysosome] + Keratan Sulfate Ii (Core 2-Linked), Degradation Product 1 [lysosome] + 0.00373726 prot_A2A5J8 [cytoplasm] + 0.00697039 prot_O35657 [cytoplasm] + 0.0114302 prot_Q3TAW7 [cytoplasm] + 0.00901535 prot_Q571E4 [cytoplasm] -> H+ [lysosome] + Keratan Sulfate Ii (Core 2-Linked), Degradation Product 2 [lysosome] + Sulfate [lysosome]
   Genes: Ctsa and Glb1 and Galns and Neu1

112. Beta-galactosidase, lysosomal (GALASE16ly_EXP_1)
   2 H2O [lysosome] + Keratan Sulfate Ii (Core 2-Linked), Degradation Product 2 [lysosome] + 0.00373726 prot_A2A5J8 [cytoplasm] + 0.00697039 prot_O35657 [cytoplasm] + 0.0114302 prot_Q3TAW7 [cytoplasm] + 0.00901535 prot_Q571E4 [cytoplasm] -> 2 D-Galactose [lysosome] + Keratan Sulfate Ii (Core 2-Linked), Degradation Product 3 [lysosome]
   Genes: Ctsa and Glb1 and Galns and Neu1

113. Beta-N-acetylhexosaminidase A, lysosomal (NACHEXA20ly_EXP_1)
   2 H2O [lysosome] + Keratan Sulfate Ii (Core 2-Linked), Degradation Product 3 [lysosome] + 6.32164 prot_Q3THQ0 [cytoplasm] -> N-Acetyl-D-Glucosamine [lysosome] + H+ [lysosome] + Keratan Sulfate Ii (Core 2-Linked), Degradation Product 5 [lysosome] + Sulfate [lysosome]
   Genes: Hexa

114. Beta-galactosidase, lysosomal (GALASE17ly_EXP_1)
   H2O [lysosome] + Keratan Sulfate Ii (Core 2-Linked), Degradation Product 5 [lysosome] + 0.00373726 prot_A2A5J8 [cytoplasm] + 0.00697039 prot_O35657 [cytoplasm] + 0.0114302 prot_Q3TAW7 [cytoplasm] + 0.00901535 prot_Q571E4 [cytoplasm] -> D-Galactose [lysosome] + Keratan Sulfate Ii (Core 2-Linked), Degradation Product 6 [lysosome]
   Genes: Ctsa and Glb1 and Galns and Neu1

115. Beta-N-acetylhexosaminidase A, lysosomal (NACHEXA21ly_EXP_1)
   2 H2O [lysosome] + Keratan Sulfate Ii (Core 2-Linked), Degradation Product 6 [lysosome] + 6.32164 prot_Q3THQ0 [cytoplasm] -> N-Acetyl-D-Glucosamine [lysosome] + H+ [lysosome] + Keratan Sulfate Ii (Core 2-Linked), Degradation Product 8 [lysosome] + Sulfate [lysosome]
   Genes: Hexa

116. Beta-galactosidase, lysosomal (GALASE18ly_EXP_1)
   H2O [lysosome] + Keratan Sulfate Ii (Core 2-Linked), Degradation Product 8 [lysosome] + 0.00373726 prot_A2A5J8 [cytoplasm] + 0.00697039 prot_O35657 [cytoplasm] + 0.0114302 prot_Q3TAW7 [cytoplasm] + 0.00901535 prot_Q571E4 [cytoplasm] -> D-Galactose [lysosome] + Keratan Sulfate Ii (Core 2-Linked), Degradation Product 9 [lysosome]
   Genes: Ctsa and Glb1 and Galns and Neu1

117. Beta-N-acetylhexosaminidase, lysosomal (NACHEX25ly_EXP_1)
   H2O [lysosome] + Keratan Sulfate Ii (Core 2-Linked), Degradation Product 9 [lysosome] + 6.32164 prot_Q3THQ0 [cytoplasm] + 6.38221 prot_Q3TXR9 [cytoplasm] -> N-Acetyl-D-Glucosamine [lysosome] + F1Alpha [lysosome]
   Genes: Hexa and Hexb

118. Beta-galactosidase, lysosomal (GALASE19ly_EXP_1)
   F1Alpha [lysosome] + H2O [lysosome] + 0.0268915 prot_A2A5J8 [cytoplasm] + 0.0501556 prot_O35657 [cytoplasm] + 0.0822459 prot_Q3TAW7 [cytoplasm] + 0.0648701 prot_Q571E4 [cytoplasm] -> Core 6 [lysosome] + D-Galactose [lysosome]
   Genes: Ctsa and Glb1 and Galns and Neu1

119. N-acetylglucosaminidase, lysosomal (NAGLCAly)
   Core 6 [lysosome] + H2O [lysosome] + 0.912804 prot_standard [cytoplasm] -> Tn Antigen [lysosome] + N-Acetyl-D-Glucosamine [lysosome]

120. Alpha-N-Acetylgalactosaminidase (HMR_7469)
   Tn Antigen [lysosome] + H+ [lysosome] + 0.804959 prot_Q9QWR8 [cytoplasm] + Uridine Diphosphate [lysosome] -> Protein-Linked Serine Residue (Glycosaminoglycan Attachment Site) [lysosome] + Uridine-5'-Diphosphate-N-Acetyl-D-Galactosamine [lysosome]
   Genes: Naga

121. N-acetylgalactosaminidase, alpha- (NAGA2ly)
   Tn Antigen [lysosome] + H+ [lysosome] + 0.804959 prot_Q9QWR8 [cytoplasm] + Uridine Diphosphate [lysosome] -> Protein-Linked Serine Or Threonine Residue (O-Glycosylation Site) [lysosome] + Uridine-5'-Diphosphate-N-Acetyl-D-Galactosamine [lysosome]
   Genes: Naga

122. Beta-galactosidase, lysosomal (GALASE19ly_EXP_2)
   F1Alpha [lysosome] + H2O [lysosome] + 0.0268915 prot_A2A5J8 [cytoplasm] + 0.0822459 prot_Q3TAW7 [cytoplasm] -> Core 6 [lysosome] + D-Galactose [lysosome]
   Genes: Ctsa and Glb1

123. Beta-N-acetylhexosaminidase, lysosomal (NACHEX25ly_EXP_2)
   H2O [lysosome] + Keratan Sulfate Ii (Core 2-Linked), Degradation Product 9 [lysosome] + 6.32164 prot_Q3THQ0 [cytoplasm] -> N-Acetyl-D-Glucosamine [lysosome] + F1Alpha [lysosome]
   Genes: Hexa

124. Beta-N-acetylhexosaminidase, lysosomal (NACHEX25ly_EXP_3)
   H2O [lysosome] + Keratan Sulfate Ii (Core 2-Linked), Degradation Product 9 [lysosome] + 6.38221 prot_Q3TXR9 [cytoplasm] -> N-Acetyl-D-Glucosamine [lysosome] + F1Alpha [lysosome]
   Genes: Hexb

125. Beta-galactosidase, lysosomal (GALASE18ly_EXP_2)
   H2O [lysosome] + Keratan Sulfate Ii (Core 2-Linked), Degradation Product 8 [lysosome] + 0.00373726 prot_A2A5J8 [cytoplasm] + 0.0114302 prot_Q3TAW7 [cytoplasm] -> D-Galactose [lysosome] + Keratan Sulfate Ii (Core 2-Linked), Degradation Product 9 [lysosome]
   Genes: Ctsa and Glb1

126. N-acetylglucosamine-6-sulfatase, lysosomal (reversible) (S6TASE23ly_REV)
   H+ [lysosome] + Keratan Sulfate Ii (Core 2-Linked), Degradation Product 4 [lysosome] + 0.291515 prot_A0A1W2P6W9 [cytoplasm] + Sulfate [lysosome] -> H2O [lysosome] + Keratan Sulfate Ii (Core 2-Linked), Degradation Product 3 [lysosome]
   Genes: Gns

127. Beta-N-acetylhexosaminidase A, lysosomal (NACHEXA20ly_EXP_2)
   2 H2O [lysosome] + Keratan Sulfate Ii (Core 2-Linked), Degradation Product 3 [lysosome] + 6.32164 prot_Q3THQ0 [cytoplasm] + 6.38221 prot_Q3TXR9 [cytoplasm] -> N-Acetyl-D-Glucosamine [lysosome] + H+ [lysosome] + Keratan Sulfate Ii (Core 2-Linked), Degradation Product 5 [lysosome] + Sulfate [lysosome]
   Genes: Hexa and Hexb

128. Beta-galactosidase, lysosomal (GALASE17ly_EXP_2)
   H2O [lysosome] + Keratan Sulfate Ii (Core 2-Linked), Degradation Product 5 [lysosome] + 0.00373726 prot_A2A5J8 [cytoplasm] + 0.0114302 prot_Q3TAW7 [cytoplasm] -> D-Galactose [lysosome] + Keratan Sulfate Ii (Core 2-Linked), Degradation Product 6 [lysosome]
   Genes: Ctsa and Glb1

129. Beta-N-acetylhexosaminidase A, lysosomal (NACHEXA21ly_EXP_2)
   2 H2O [lysosome] + Keratan Sulfate Ii (Core 2-Linked), Degradation Product 6 [lysosome] + 6.32164 prot_Q3THQ0 [cytoplasm] + 6.38221 prot_Q3TXR9 [cytoplasm] -> N-Acetyl-D-Glucosamine [lysosome] + H+ [lysosome] + Keratan Sulfate Ii (Core 2-Linked), Degradation Product 8 [lysosome] + Sulfate [lysosome]
   Genes: Hexa and Hexb

130. N-acetylglucosamine-6-sulfatase, lysosomal (reversible) (S6TASE24ly_REV)
   H+ [lysosome] + Keratan Sulfate Ii (Core 2-Linked), Degradation Product 7 [lysosome] + 0.291515 prot_A0A1W2P6W9 [cytoplasm] + Sulfate [lysosome] -> H2O [lysosome] + Keratan Sulfate Ii (Core 2-Linked), Degradation Product 6 [lysosome]
   Genes: Gns

131. N-acetylglucosamine-6-sulfatase, lysosomal (S6TASE24ly)
   H2O [lysosome] + Keratan Sulfate Ii (Core 2-Linked), Degradation Product 6 [lysosome] + 0.291515 prot_A0A1W2P6W9 [cytoplasm] -> H+ [lysosome] + Keratan Sulfate Ii (Core 2-Linked), Degradation Product 7 [lysosome] + Sulfate [lysosome]
   Genes: Gns

132. Beta-N-acetylhexosaminidase, lysosomal (NACHEX24ly_EXP_1)
   H2O [lysosome] + Keratan Sulfate Ii (Core 2-Linked), Degradation Product 7 [lysosome] + 6.32164 prot_Q3THQ0 [cytoplasm] -> N-Acetyl-D-Glucosamine [lysosome] + Keratan Sulfate Ii (Core 2-Linked), Degradation Product 8 [lysosome]
   Genes: Hexa

133. Beta-N-acetylhexosaminidase, lysosomal (NACHEX24ly_EXP_2)
   H2O [lysosome] + Keratan Sulfate Ii (Core 2-Linked), Degradation Product 7 [lysosome] + 6.38221 prot_Q3TXR9 [cytoplasm] -> N-Acetyl-D-Glucosamine [lysosome] + Keratan Sulfate Ii (Core 2-Linked), Degradation Product 8 [lysosome]
   Genes: Hexb

134. Beta-N-acetylhexosaminidase, lysosomal (NACHEX24ly_EXP_3)
   H2O [lysosome] + Keratan Sulfate Ii (Core 2-Linked), Degradation Product 7 [lysosome] + 6.32164 prot_Q3THQ0 [cytoplasm] + 6.38221 prot_Q3TXR9 [cytoplasm] -> N-Acetyl-D-Glucosamine [lysosome] + Keratan Sulfate Ii (Core 2-Linked), Degradation Product 8 [lysosome]
   Genes: Hexa and Hexb

135. Galactose-6-sulfate sulfatase, lysosomal (reversible) (S6TASE25ly_REV)
   H+ [lysosome] + Keratan Sulfate Ii (Core 4-Linked), Degradation Product 2 [lysosome] + 0.00373726 prot_A2A5J8 [cytoplasm] + 0.00697039 prot_O35657 [cytoplasm] + 0.0114302 prot_Q3TAW7 [cytoplasm] + 0.00901535 prot_Q571E4 [cytoplasm] + Sulfate [lysosome] -> H2O [lysosome] + Keratan Sulfate Ii (Core 4-Linked), Degradation Product 1 [lysosome]
   Genes: Ctsa and Glb1 and Galns and Neu1

136. Galactose-6-sulfate sulfatase, lysosomal (S6TASE25ly)
   H2O [lysosome] + Keratan Sulfate Ii (Core 4-Linked), Degradation Product 1 [lysosome] + 0.00373726 prot_A2A5J8 [cytoplasm] + 0.00697039 prot_O35657 [cytoplasm] + 0.0114302 prot_Q3TAW7 [cytoplasm] + 0.00901535 prot_Q571E4 [cytoplasm] -> H+ [lysosome] + Keratan Sulfate Ii (Core 4-Linked), Degradation Product 2 [lysosome] + Sulfate [lysosome]
   Genes: Ctsa and Glb1 and Galns and Neu1

137. Beta-galactosidase, lysosomal (GALASE20ly_EXP_1)
   2 H2O [lysosome] + Keratan Sulfate Ii (Core 4-Linked), Degradation Product 2 [lysosome] + 0.00373726 prot_A2A5J8 [cytoplasm] + 0.00697039 prot_O35657 [cytoplasm] + 0.0114302 prot_Q3TAW7 [cytoplasm] + 0.00901535 prot_Q571E4 [cytoplasm] -> 2 D-Galactose [lysosome] + Keratan Sulfate Ii (Core 4-Linked), Degradation Product 3 [lysosome]
   Genes: Ctsa and Glb1 and Galns and Neu1

138. Beta-N-acetylhexosaminidase A, lysosomal (NACHEXA22ly_EXP_1)
   3 H2O [lysosome] + Keratan Sulfate Ii (Core 4-Linked), Degradation Product 3 [lysosome] + 6.32164 prot_Q3THQ0 [cytoplasm] -> 2 N-Acetyl-D-Glucosamine [lysosome] + H+ [lysosome] + Keratan Sulfate Ii (Core 2-Linked), Degradation Product 5 [lysosome] + Sulfate [lysosome]
   Genes: Hexa

139. N-acetylglucosamine-6-sulfatase, lysosomal (reversible) (S6TASE26ly_REV)
   H+ [lysosome] + Keratan Sulfate Ii (Core 4-Linked), Degradation Product 4 [lysosome] + 0.291515 prot_A0A1W2P6W9 [cytoplasm] + Sulfate [lysosome] -> H2O [lysosome] + Keratan Sulfate Ii (Core 4-Linked), Degradation Product 3 [lysosome]
   Genes: Gns

140. Beta-N-acetylhexosaminidase A, lysosomal (NACHEXA22ly_EXP_2)
   3 H2O [lysosome] + Keratan Sulfate Ii (Core 4-Linked), Degradation Product 3 [lysosome] + 6.32164 prot_Q3THQ0 [cytoplasm] + 6.38221 prot_Q3TXR9 [cytoplasm] -> 2 N-Acetyl-D-Glucosamine [lysosome] + H+ [lysosome] + Keratan Sulfate Ii (Core 2-Linked), Degradation Product 5 [lysosome] + Sulfate [lysosome]
   Genes: Hexa and Hexb

141. N-acetylglucosamine-6-sulfatase, lysosomal (S6TASE26ly)
   H2O [lysosome] + Keratan Sulfate Ii (Core 4-Linked), Degradation Product 3 [lysosome] + 0.291515 prot_A0A1W2P6W9 [cytoplasm] -> H+ [lysosome] + Keratan Sulfate Ii (Core 4-Linked), Degradation Product 4 [lysosome] + Sulfate [lysosome]
   Genes: Gns

142. Beta-N-acetylhexosaminidase, lysosomal (NACHEX26ly_EXP_1)
   2 H2O [lysosome] + Keratan Sulfate Ii (Core 4-Linked), Degradation Product 4 [lysosome] + 6.32164 prot_Q3THQ0 [cytoplasm] + 6.38221 prot_Q3TXR9 [cytoplasm] -> 2 N-Acetyl-D-Glucosamine [lysosome] + Keratan Sulfate Ii (Core 2-Linked), Degradation Product 5 [lysosome]
   Genes: Hexa and Hexb

143. Beta-N-acetylhexosaminidase, lysosomal (NACHEX26ly_EXP_2)
   2 H2O [lysosome] + Keratan Sulfate Ii (Core 4-Linked), Degradation Product 4 [lysosome] + 6.32164 prot_Q3THQ0 [cytoplasm] -> 2 N-Acetyl-D-Glucosamine [lysosome] + Keratan Sulfate Ii (Core 2-Linked), Degradation Product 5 [lysosome]
   Genes: Hexa

144. Beta-N-acetylhexosaminidase, lysosomal (NACHEX26ly_EXP_3)
   2 H2O [lysosome] + Keratan Sulfate Ii (Core 4-Linked), Degradation Product 4 [lysosome] + 6.38221 prot_Q3TXR9 [cytoplasm] -> 2 N-Acetyl-D-Glucosamine [lysosome] + Keratan Sulfate Ii (Core 2-Linked), Degradation Product 5 [lysosome]
   Genes: Hexb

145. Beta-galactosidase, lysosomal (GALASE20ly_EXP_2)
   2 H2O [lysosome] + Keratan Sulfate Ii (Core 4-Linked), Degradation Product 2 [lysosome] + 0.00373726 prot_A2A5J8 [cytoplasm] + 0.0114302 prot_Q3TAW7 [cytoplasm] -> 2 D-Galactose [lysosome] + Keratan Sulfate Ii (Core 4-Linked), Degradation Product 3 [lysosome]
   Genes: Ctsa and Glb1

146. N-acetylglucosamine-6-sulfatase, lysosomal (S6TASE23ly)
   H2O [lysosome] + Keratan Sulfate Ii (Core 2-Linked), Degradation Product 3 [lysosome] + 0.291515 prot_A0A1W2P6W9 [cytoplasm] -> H+ [lysosome] + Keratan Sulfate Ii (Core 2-Linked), Degradation Product 4 [lysosome] + Sulfate [lysosome]
   Genes: Gns

147. Beta-N-acetylhexosaminidase, lysosomal (NACHEX23ly_EXP_1)
   H2O [lysosome] + Keratan Sulfate Ii (Core 2-Linked), Degradation Product 4 [lysosome] + 6.32164 prot_Q3THQ0 [cytoplasm] + 6.38221 prot_Q3TXR9 [cytoplasm] -> N-Acetyl-D-Glucosamine [lysosome] + Keratan Sulfate Ii (Core 2-Linked), Degradation Product 5 [lysosome]
   Genes: Hexa and Hexb

148. Beta-N-acetylhexosaminidase, lysosomal (NACHEX23ly_EXP_2)
   H2O [lysosome] + Keratan Sulfate Ii (Core 2-Linked), Degradation Product 4 [lysosome] + 6.32164 prot_Q3THQ0 [cytoplasm] -> N-Acetyl-D-Glucosamine [lysosome] + Keratan Sulfate Ii (Core 2-Linked), Degradation Product 5 [lysosome]
   Genes: Hexa

149. Beta-N-acetylhexosaminidase, lysosomal (NACHEX23ly_EXP_3)
   H2O [lysosome] + Keratan Sulfate Ii (Core 2-Linked), Degradation Product 4 [lysosome] + 6.38221 prot_Q3TXR9 [cytoplasm] -> N-Acetyl-D-Glucosamine [lysosome] + Keratan Sulfate Ii (Core 2-Linked), Degradation Product 5 [lysosome]
   Genes: Hexb

150. Beta-galactosidase, lysosomal (GALASE16ly_EXP_2)
   2 H2O [lysosome] + Keratan Sulfate Ii (Core 2-Linked), Degradation Product 2 [lysosome] + 0.00373726 prot_A2A5J8 [cytoplasm] + 0.0114302 prot_Q3TAW7 [cytoplasm] -> 2 D-Galactose [lysosome] + Keratan Sulfate Ii (Core 2-Linked), Degradation Product 3 [lysosome]
   Genes: Ctsa and Glb1

151. N-acetylglucosamine-6-sulfatase, lysosomal (S6TASE11ly)
   H2O [lysosome] + Keratan Sulfate I, Degradation Product 6 [lysosome] + 0.291515 prot_A0A1W2P6W9 [cytoplasm] -> H+ [lysosome] + Keratan Sulfate I, Degradation Product 7 [lysosome] + Sulfate [lysosome]
   Genes: Gns

152. Beta-N-acetylhexosaminidase, lysosomal (NACHEX10ly_EXP_1)
   2 H2O [lysosome] + Keratan Sulfate I, Degradation Product 7 [lysosome] + 6.32164 prot_Q3THQ0 [cytoplasm] -> 2 N-Acetyl-D-Glucosamine [lysosome] + Keratan Sulfate I, Degradation Product 8 [lysosome]
   Genes: Hexa

153. Beta-N-acetylhexosaminidase, lysosomal (NACHEX10ly_EXP_2)
   2 H2O [lysosome] + Keratan Sulfate I, Degradation Product 7 [lysosome] + 6.38221 prot_Q3TXR9 [cytoplasm] -> 2 N-Acetyl-D-Glucosamine [lysosome] + Keratan Sulfate I, Degradation Product 8 [lysosome]
   Genes: Hexb

154. Beta-N-acetylhexosaminidase, lysosomal (NACHEX10ly_EXP_3)
   2 H2O [lysosome] + Keratan Sulfate I, Degradation Product 7 [lysosome] + 6.32164 prot_Q3THQ0 [cytoplasm] + 6.38221 prot_Q3TXR9 [cytoplasm] -> 2 N-Acetyl-D-Glucosamine [lysosome] + Keratan Sulfate I, Degradation Product 8 [lysosome]
   Genes: Hexa and Hexb

155. Beta-galactosidase, lysosomal (GALASE3ly_EXP_2)
   2 H2O [lysosome] + Keratan Sulfate I, Degradation Product 5 [lysosome] + 0.00373726 prot_A2A5J8 [cytoplasm] + 0.0114302 prot_Q3TAW7 [cytoplasm] -> 2 D-Galactose [lysosome] + Keratan Sulfate I, Degradation Product 6 [lysosome]
   Genes: Ctsa and Glb1

156. Sialidase, lysosomal (SIAASE3ly)
   H2O [lysosome] + Keratan Sulfate Ii (Core 2-Linked) [lysosome] + 0.00373726 prot_A2A5J8 [cytoplasm] + 0.00697039 prot_O35657 [cytoplasm] + 0.0114302 prot_Q3TAW7 [cytoplasm] + 0.00901535 prot_Q571E4 [cytoplasm] -> N-Acetylneuraminate [lysosome] + Keratan Sulfate Ii (Core 2-Linked), Degradation Product 1 [lysosome]
   Genes: Ctsa and Glb1 and Galns and Neu1

157. Sialidase, lysosomal (SIAASE4ly)
   H2O [lysosome] + Keratan Sulfate Ii (Core 4-Linked) [lysosome] + 0.00373726 prot_A2A5J8 [cytoplasm] + 0.00697039 prot_O35657 [cytoplasm] + 0.0114302 prot_Q3TAW7 [cytoplasm] + 0.00901535 prot_Q571E4 [cytoplasm] -> N-Acetylneuraminate [lysosome] + Keratan Sulfate Ii (Core 4-Linked), Degradation Product 1 [lysosome]
   Genes: Ctsa and Glb1 and Galns and Neu1